Nucleotide Salvage Pathway in Coprococcus comes ATCC 27758
Subsystem of MegaModel for ASV00071;seqs=462564;samples=479 from 1 members (ModelSEED/MicrobiomeNotebooks), a genome-scale metabolic model of Coprococcus comes ATCC 27758. It holds 29 reactions and 24 genes.
The model file names no subsystems; reactions are grouped by the subsystem or pathway that their identifiers have in BiGG, VMH, KEGG or MetaCyc, so a group may be only a fragment of its pathway.

reaction | equation | compartment | EC | gene rule | PMID
Adenylate Kinase | AMP + ATP <=> 2 ADP | cytosol | 2.7.4.3 | 470146.3.1840_17.peg | -
Adentylate Kinase (GTP) | AMP + GTP <=> GDP + ADP | cytosol | 2.7.4.10, 2.7.4.4 | 470146.3.1840_17.peg | -
Adenylate Cyclase | ATP => 3,5-cyclic AMP(1-) + Diphosphate | cytosol | 4.6.1.1 | 470146.3.peg.2502 | -
ADPribose Diphosphatase | ADPribose + Water => alpha-D-Ribose 5-phosphate + AMP + 2 proton | cytosol | 3.6.1.13 | 470146.3.peg.1718 | -
Adenine Phosphoribosyltransferase | 5-Phospho-alpha-D-ribose 1-diphosphate + Adenine => AMP + Diphosphate | cytosol | 2.4.2.7, 2.4.2.8 | 470146.3.peg.548 | -
ATPcytidine 5-Phosphotransferase | Cytidine + ATP => CMP + ADP + proton | cytosol | 2.7.1.213, 2.7.1.48 | 470146.3.peg.2903 | -
cytidine kinase (GTP) | Cytidine + GTP => CMP + GDP + proton | cytosol | 2.7.1.213, 2.7.1.48 | 470146.3.peg.2903 | -
Cytidylate Kinase (CMP) | ATP + CMP <=> ADP + CDP | cytosol | 2.7.4.14, 2.7.4.25 | 470146.3.peg.1118 or 470146.3.peg.2338 or 470146.3.peg.317 or 470146.3.peg.848 | -
Cytidylate Kinase (dCMP) | dCMP + ATP <=> ADP + dCDP | cytosol | 2.7.4.13, 2.7.4.14, 2.7.4.25 | 470146.3.peg.1118 or 470146.3.peg.2338 or 470146.3.peg.317 or 470146.3.peg.848 | -
Deoxyguanylate Kinase (dGMP:ATP) | dGMP + ATP <=> ADP + dGDP | cytosol | 2.7.4.12, 2.7.4.13, 2.7.4.8 | 470146.3.peg.2552 or 470146.3.peg.3025 | -
Guanine Phosphoribosyltransferase | Guanine + 5-Phospho-alpha-D-ribose 1-diphosphate => GMP + Diphosphate | cytosol | 2.4.2.22, 2.4.2.7, 2.4.2.8 | 470146.3.peg.745 | -
Guanylate Kinase (GMP:ATP) | ATP + GMP <=> ADP + GDP | cytosol | 2.7.4.8 | 470146.3.peg.2552 or 470146.3.peg.3025 | -
Inosine hydrolase | Inosine + Water => Hypoxanthine + D-ribose | cytosol | 3.2.2.8 | 470146.3.peg.591 | -
Hypoxanthine Phosphoribosyltransferase (Hypoxanthine) | Hypoxanthine + 5-Phospho-alpha-D-ribose 1-diphosphate => IMP + Diphosphate | cytosol | 2.4.2.8 | 470146.3.peg.745 | -
Nicotinate-Nucleotide Adenylyltransferase | ATP + proton + Nicotinate D-ribonucleotide => Deamino-NAD+ + Diphosphate | cytosol | 2.7.7.1, 2.7.7.18 | 470146.3.931.peg | -
Pyrimidine-Nucleoside Phosphorylase (Uracil) | Uridine + hydrogenphosphate <=> alpha-D-Ribose 1-phosphate + uracil | cytosol | 2.4.2.2, 2.4.2.3 | 470146.3.peg.2246 | -
ribonucleoside-triphosphate reductase (ATP) | ATP + Reduced thioredoxin => dATP + Water + Oxidized thioredoxin | cytosol | 1.17.4.2 | 470146.3.peg.2659 or 470146.3.peg.2863 | -
ribonucleoside-triphosphate reductase (GTP) | GTP + Reduced thioredoxin => dGTP + Water + Oxidized thioredoxin | cytosol | 1.17.4.2 | 470146.3.peg.2659 or 470146.3.peg.2863 | -
Nucleoside triphosphate tripolyhydrolase | dGTP + Water => Deoxyguanosine + triphosphate(5-) | cytosol | 3.1.5.1 | 470146.3.peg.2897 | -
ribonucleoside-triphosphate reductase (CTP) | CTP + Reduced thioredoxin => dCTP + Water + Oxidized thioredoxin | cytosol | 1.17.4.2 | 470146.3.peg.2659 or 470146.3.peg.2863 | -
ribonucleoside-triphosphate reductase (UTP) | Reduced thioredoxin + UTP => dUTP + Water + Oxidized thioredoxin | cytosol | 1.17.4.2 | 470146.3.peg.2659 or 470146.3.peg.2863 | -
DUTP Diphosphatase | dUTP + Water => dUMP + proton + Diphosphate | cytosol | 3.6.1.-, 3.6.1.23, 3.6.1.9 | 470146.3.peg.1041 or 470146.3.peg.2865 | -
Thymidylate Synthase | dUMP + 5,10-Methylenetetrahydrofolate => 7,8-Dihydrofolate + dTMP | cytosol | 2.1.1.45 | 470146.3.532_20.peg | -
DTMP Kinase | dTMP + ATP => ADP + dTDP | cytosol | 2.7.4.12, 2.7.4.13, 2.7.4.9 | - | -
Uridine Kinase (ATP:Uridine) | ATP + Uridine => ADP + proton + UMP | cytosol | 2.7.1.213, 2.7.1.48 | 470146.3.peg.2903 | -
UMP Kinase | ATP + UMP <=> ADP + UDP | cytosol | 2.7.4.14, 2.7.4.22, 2.7.4.4 | 470146.3.peg.1757 | -
uridine kinase (GTP:Uridine) | GTP + Uridine => GDP + proton + UMP | cytosol | 2.7.1.48 | 470146.3.peg.2903 | -
Xanthosine hydrolase | xanthosine + Water => D-ribose + Xanthine | cytosol | 3.2.2.8 | 470146.3.peg.591 | -
xanthine phosphoribosyltransferase | 5-Phospho-alpha-D-ribose 1-diphosphate + Xanthine => Diphosphate + Xanthosine 5-phosphate | cytosol | 2.4.2.22, 2.4.2.8 | 470146.3.1193.peg or 470146.3.1194.peg | -

Genes: 470146.3.1840_17.peg, 470146.3.peg.2502, 470146.3.peg.1718, 470146.3.peg.548, 470146.3.peg.2903, 470146.3.peg.1118, 470146.3.peg.2338, 470146.3.peg.317, 470146.3.peg.848, 470146.3.peg.2552, 470146.3.peg.3025, 470146.3.peg.1041, 470146.3.peg.2865, 470146.3.peg.745, 470146.3.peg.591, 470146.3.931.peg, 470146.3.peg.2897, 470146.3.peg.2246, 470146.3.peg.2659, 470146.3.peg.2863, 470146.3.532_20.peg, 470146.3.peg.1757, 470146.3.1193.peg, 470146.3.1194.peg